Lreu (Lactobacillus_reuteri_MM41A_GEM): Nucleotides and nucleic acids
Organism: Limosilactobacillus reuteri
10 reactions and 8 genes.
The model file names no subsystems; reactions are grouped by the subsystem or pathway that their identifiers have in BiGG, VMH, KEGG or MetaCyc, so a group may be only a fragment of its pathway.

- ATP(4-) + Deoxyinosine → ADP + dIMP in the cytosol. deoxyinosine kinase, encoded by MBLCLPDI_01655 or MBLCLPDI_01425.
- ATP(4-) + Deoxycytidine ⇌ ADP + dCMP + proton in the cytosol. Deoxycytidine kinase (EC 2.7.1.145, 2.7.1.213, 2.7.1.74), encoded by MBLCLPDI_01350.
- GTP + Nicotinamide adenine dinucleotide → GDP + proton + Nicotinamide adenine dinucleotide phosphate in the cytosol. NAD kinase  GTP (EC 2.7.1.23), encoded by G_MBLCLPDI_00649.
- dATP + Nicotinamide adenine dinucleotide → dADP + proton + Nicotinamide adenine dinucleotide phosphate in the cytosol. NAD kinase  dATP (EC 2.7.1.23), encoded by G_MBLCLPDI_00649.
- dGTP + Nicotinamide adenine dinucleotide → dGDP + proton + Nicotinamide adenine dinucleotide phosphate in the cytosol. NAD kinase  dGTP (EC 2.7.1.23), encoded by G_MBLCLPDI_00649.
- dCTP + Nicotinamide adenine dinucleotide → dCDP + proton + Nicotinamide adenine dinucleotide phosphate in the cytosol. NAD kinase  dCTP (EC 2.7.1.23), encoded by G_MBLCLPDI_00649.
- dTTP + Nicotinamide adenine dinucleotide → dTDP + proton + Nicotinamide adenine dinucleotide phosphate in the cytosol. NAD kinase  dTTP (EC 2.7.1.23), encoded by G_MBLCLPDI_00649.
- ATP(4-) + N2-Formyl-N1-(5-phospho-D-ribosyl)glycinamide + L-Glutamine + H2O → ADP + 2-(Formamido)-N1-(5-phospho-D-ribosyl)acetamidine + L-Glutamate + 2 proton + hydrogenphosphate in the cytosol. Phosphoribosylformylglycinamidine synthase (EC 6.3.5.3), encoded by G_MBLCLPDI_00144 and G_MBLCLPDI_00145 and G_MBLCLPDI_00146.
- ATP(4-) + 2-(Formamido)-N1-(5-phospho-D-ribosyl)acetamidine → ADP + 5-amino-1-(5-phospho-D-ribosyl)imidazole + proton + hydrogenphosphate in the cytosol. Phosphoribosylaminoimidazole synthetase (EC 6.3.3.1), encoded by MBLCLPDI_00148.
- 2 H2O + O2 + Urate → Allantoin + CO2 + Hydrogen peroxide in the cytosol. Uricase (EC 1.7.3.3), no gene assigned.